One subsystem of KBase model GCF_000300295.4, a genome-scale metabolic model of Piscirickettsia salmonis LF-89 = ATCC VR-1361: 8 reactions and 8 genes.
The model file names no subsystems; reactions are grouped by the subsystem or pathway that their identifiers have in BiGG, VMH, KEGG or MetaCyc, so a group may be only a fragment of its pathway.

- deoxyribose-1-phosphate ⇌ deoxyribose-5-phosphate in the cytosol. 2-Deoxy-D-ribose 1-phosphate 1,5-phosphomutase (EC 5.4.2.7), encoded by PSLF89_RS27630 and PSLF89_RS24355. KEGG R02749.
- deoxyribose-5-phosphate ⇌ Acetaldehyde + Glyceraldehyde3-phosphate in the cytosol. 2-deoxy-D-ribose-5-phosphate acetaldehyde-lyase (D-glyceraldehyde-3-phosphate-forming) (EC 4.1.2.4), encoded by PSLF89_RS24360. KEGG R01066.
- Glyceraldehyde3-phosphate + Sedoheptulose7-phosphate ⇌ D-fructose-6-phosphate + D-Erythrose4-phosphate in the cytosol. sedoheptulose-7-phosphate:D-glyceraldehyde-3-phosphate glyceronetransferase (EC 2.2.1.2), encoded by PSLF89_RS21170. KEGG R08575.
- Glyceraldehyde3-phosphate + Sedoheptulose7-phosphate ⇌ ribose-5-phosphate + D-Xylulose5-phosphate in the cytosol. Sedoheptulose-7-phosphate:D-glyceraldehyde-3-phosphate glycolaldehyde transferase (EC 2.2.1.1), encoded by PSLF89_RS20395. KEGG R01641.
- ribose-5-phosphate ⇌ D-Ribulose5-phosphate in the cytosol. D-ribose-5-phosphate aldose-ketose-isomerase (EC 5.3.1.6), encoded by PSLF89_RS31940. KEGG R01056.
- D-Ribulose5-phosphate ⇌ D-Xylulose5-phosphate in the cytosol. D-Ribulose-5-phosphate 3-epimerase (EC 5.1.3.1), encoded by PSLF89_RS30115. KEGG R01529.
- ATP + ribose-5-phosphate ⇌ AMP + H+ + PRPP in the cytosol. ATP:D-ribose-5-phosphate diphosphotransferase (EC 2.7.6.1), encoded by PSLF89_RS29555. KEGG R01049.
- Ribose 1-phosphate ⇌ ribose-5-phosphate in the cytosol. D-Ribose 1,5-phosphomutase (EC 5.4.2.2, 5.4.2.7), encoded by PSLF89_RS27630 and PSLF89_RS24355. KEGG R01057.

Genes: PSLF89_RS31940, PSLF89_RS30115, PSLF89_RS21170, PSLF89_RS27630, PSLF89_RS24355, PSLF89_RS24360, PSLF89_RS29555, PSLF89_RS20395

Subsystem: Pentose phosphate pathway